P3_E10 (Mvgnu/glyclact): Other Amino Acid Metabolism
Organism: an organism or community that the file does not name
4 reactions and 8 genes.
The model file names no subsystems; reactions are grouped by the subsystem or pathway that their identifiers have in BiGG, VMH, KEGG or MetaCyc, so a group may be only a fragment of its pathway.

- Acetamide + H2O -> Acetate + Ammonium in the cytosol. Amidase (EC 3.5.1.4), encoded by CIOKGNMK_00018 or CIOKGNMK_02762 or CIOKGNMK_02970 or CIOKGNMK_03120.
- Choline + Nicotinamide adenine dinucleotide -> Betaine aldehyde + H+ + Nicotinamide adenine dinucleotide - reduced in the cytosol. Choline dehydrogenase (EC 1.1.1.1), encoded by CIOKGNMK_00224 or CIOKGNMK_01122.
- D-Alanine + H2O + O2 -> Hydrogen peroxide + Ammonium + Pyruvate in the cytosol. D amino acid oxidase (EC 1.4.3.19, 1.4.3.3), encoded by CIOKGNMK_04355.
- L-Alanine + Reduced glutathione -> Cys Gly + 5 L Glutamyl L alanine in the cytosol. G glutamyltransferase (EC 2.3.2.2), encoded by CIOKGNMK_02391.